Pathway: Propanoate metabolism - Mesomycoplasma hyorhinis MCLD
KEGG pathway mhm00640
Organism: Mesomycoplasma hyorhinis MCLD (Prokaryotes > Bacteria > Mycoplasmatota > Mesomycoplasma)
Projected from a reference pathway through KEGG orthologs, so not all of it need apply to this organism.
Class: Metabolism > Carbohydrate metabolism

[Reactions]
Propanoyl phosphate <=> Propanoyl-CoA. Propanoyl-CoA + Orthophosphate <=> Propanoyl phosphate + CoA (R00921, EC 2.3.1.8). Catalysed by phosphate acetyltransferase: eutD (SRH_00405).
Propanoate <=> Propanoyl phosphate. ATP + Propanoate <=> ADP + Propanoyl phosphate (R01353, EC 2.7.2.1). Catalysed by acetate kinase: SRH_00400.
